Cardiolipin Biosynthesis CL(i-14:0/a-13:0/i-19:0/18:2(9Z,11Z)) (SMP0061065, PW062016)

Organism: Homo sapiens
Category: Disease

Summary
Cardiolipin (CL) is an important component of the inner mitochondrial membrane where it constitutes about 20% of the total lipid composition. It is essential for the optimal function of numerous enzymes that are involved in mitochondrial energy metabolism. (Wikipedia) Cardiolipin biosynthesis occurs mainly in the mitochondria, but there also exists an alternative synthesis route for CDP-diacylglycerol that takes place in the endoplasmic reticulum. This second route may supplement this pathway. All membrane-localized enzymes are coloured dark green in the image. First, dihydroxyacetone phosphate (or glycerone phosphate) from glycolysis is used by the cytosolic enzyme glycerol-3-phosphate dehydrogenase [NAD(+)] to synthesize sn-glycerol 3-phosphate. Second, the mitochondrial outer membrane enzyme glycerol-3-phosphate acyltransferase esterifies an acyl-group to the sn-1 position of sn-glycerol 3-phosphate to form 1-acyl-sn-glycerol 3-phosphate (lysophosphatidic acid or LPA). Third, the enzyme 1-acyl-sn-glycerol-3-phosphate acyltransferase converts LPA into phosphatidic acid (PA or 1,2-diacyl-sn-glycerol 3-phosphate) by esterifying an acyl-group to the sn-2 position of the glycerol backbone. PA is then transferred to the inner mitochondrial membrane to continue cardiolipin synthesis. Fourth, magnesium-dependent phosphatidate cytidylyltransferase catalyzes the conversion of PA into CDP-diacylglycerol. Fifth, CDP-diacylglycerol--glycerol-3-phosphate 3-phosphatidyltransferase synthesizes phosphatidylglycerophosphate (PGP). Sixth, phosphatidylglycerophosphatase and protein-tyrosine phosphatase dephosphorylates PGP to form phosphatidylglycerol (PG). Last, cardiolipin synthase catalyzes the synthesis of cardiolipin by transferring a phosphatidyl group from a second CDP-diacylglycerol to PG. It requires a divalent metal cation cofactor. Newly synthesized cardiolipins undergo remodeling, a process carried out by the enzyme tafazzin. A mutated tafazzin gene disrupts this post-synthetic remodeling and causes Barth syndrome (BTHS), an X-linked human disease (PMID: 16973164). BTHS patients seem to lack acyl specificity and consequently, many potential cardiolipin species can exist (PMID: 16226238).

Proteins
Phosphatidate cytidylyltransferase 2 (CDS2, O95674); Cardiolipin synthase (CRLS1, Q9UJA2); CDP-diacylglycerol--glycerol-3-phosphate 3-phosphatidyltransferase, mitochondrial (PGS1, Q32NB8); Glycerol-3-phosphate acyltransferase 1, mitochondrial (GPAM, Q9HCL2); Glycerol-3-phosphate dehydrogenase [NAD(+)], cytoplasmic (GPD1, P21695); Phosphatidylglycerophosphatase and protein-tyrosine phosphatase 1 (PTPMT1, Q8WUK0); 1-acyl-sn-glycerol-3-phosphate acyltransferase epsilon (AGPAT5, Q9NUQ2)

Metabolites
Anteisotridecanoyl-CoA; CDP-DG(i-14:0/a-13:0); CDP-DG(i-19:0/18:2(9Z,11Z)); CL(i-14:0/a-13:0/i-19:0/18:2(9Z,11Z)); Coenzyme A; Cytidine monophosphate; Cytidine triphosphate; Dihydroxyacetone phosphate; Glycerol 3-phosphate; Hydrogen Ion; Isotetradecanoyl-CoA; LPA(i-14:0/0:0); NAD; NADH; PA(i-14:0/a-13:0); PG(i-14:0/a-13:0); PGP(i-14:0/a-13:0); Phosphate; Pyrophosphate; Water

Steps
1. NADH + Dihydroxyacetone phosphate + Hydrogen Ion => NAD + Glycerol 3-phosphate; catalysed by Glycerol-3-phosphate dehydrogenase [NAD(+)], cytoplasmic (GPD1)
2. Isotetradecanoyl-CoA + Glycerol 3-phosphate => Coenzyme A + LPA(i-14:0/0:0); catalysed by Glycerol-3-phosphate acyltransferase 1, mitochondrial (GPAM)
3. LPA(i-14:0/0:0) + Anteisotridecanoyl-CoA => Coenzyme A + PA(i-14:0/a-13:0); catalysed by 1-acyl-sn-glycerol-3-phosphate acyltransferase epsilon (AGPAT5)
4. Cytidine triphosphate + PA(i-14:0/a-13:0) => CDP-DG(i-14:0/a-13:0) + Pyrophosphate; catalysed by Phosphatidate cytidylyltransferase 2 (CDS2); EC 2.7.7.41
5. CDP-DG(i-14:0/a-13:0) + Glycerol 3-phosphate => Cytidine monophosphate + PGP(i-14:0/a-13:0); catalysed by CDP-diacylglycerol--glycerol-3-phosphate 3-phosphatidyltransferase, mitochondrial (PGS1); EC 2.7.8.5
6. Water + PGP(i-14:0/a-13:0) => PG(i-14:0/a-13:0) + Phosphate; catalysed by Phosphatidylglycerophosphatase and protein-tyrosine phosphatase 1 (PTPMT1)
7. CDP-DG(i-19:0/18:2(9Z,11Z)) + PG(i-14:0/a-13:0) => Cytidine monophosphate + CL(i-14:0/a-13:0/i-19:0/18:2(9Z,11Z)); catalysed by Cardiolipin synthase (CRLS1)

Linked pathways
Glycolysis via Dihydroxyacetone phosphate

References
PMID 16678169, PMID 21173190, PMID 22409430, PMID 18238778, PMID 16460752, PMID 24549054, PMID 7772607, PMID 14702039, PMID 17974005